Gut microbiome atlas model msp_0729: alpha-Linolenic acid metabolism
Organism: [Ruminococcaceae] bacterium CIM:MAG 1170 1 (metagenomic species pangenome msp_0729)
6 reactions.
The model file names no subsystems; reactions are grouped by the subsystem or pathway that their identifiers have in BiGG, VMH, KEGG or MetaCyc, so a group may be only a fragment of its pathway.

1. rxn07679, EC 4.2.1.17, 4.2.1.74
   H2O + trans-2-Enoyl-OPC8-CoA -> 3-Hydroxy-OPC8-CoA  (cytosol)

2. rxn07680, EC 1.1.1.35, 1.1.1.211
   NADH + H+ + 3-Oxo-OPC8-CoA -> NAD + 3-Hydroxy-OPC8-CoA  (cytosol)

3. rxn07683, EC 4.2.1.17, 4.2.1.74
   H2O + trans-2-Enoyl-OPC6-CoA -> 3-Hydroxy-OPC6-CoA  (cytosol)

4. rxn07684, EC 1.1.1.35, 1.1.1.211
   NADH + H+ + 3-Oxo-OPC6-CoA -> NAD + 3-Hydroxy-OPC6-CoA  (cytosol)

5. rxn07687, EC 4.2.1.17, 4.2.1.74
   H2O + trans-2-Enoyl-OPC4-CoA -> 3-Hydroxy-OPC4-CoA  (cytosol)

6. rxn07688, EC 1.1.1.35, 1.1.1.211
   NADH + H+ + 3-Oxo-OPC4-CoA -> NAD + 3-Hydroxy-OPC4-CoA  (cytosol)